AGORA2 Escherichia coli PCN033: Drug metabolism
Organism: Escherichia coli PCN033
185 reactions and 4 genes.

reaction | equation | compartment | EC | gene rule | PMID
1-hydroxy S-ibuprofen beta-glucuronidase | 1-hydroxy S-ibuprofen-glucuronide + Water → 1-hydroxy S-ibuprofen + D-glucuronate + proton | cytosol | - | 1001989.3.1487_56.peg | -
1-OH-midazolam-glucuronide beta-glucuronidase | 1-OH-midazolam-glucuronide + Water → 1-OH-midazolam + D-glucuronate | cytosol | - | 1001989.3.1487_56.peg | -
2-hydroxy-atorvastatin-acyl-glucuronide beta-glucuronidase | 2-hydroxy-atorvastatin-acyl-glucuronide + Water → 2-hydroxy-atorvastatin-acid / ortho-hydroxy-atorvastatin acid + D-glucuronate + proton | cytosol | - | 1001989.3.1487_56.peg | -
2-hydroxy-atorvastatin-lactone-glucuronide beta-glucuronidase | 2-hydroxy-atorvastatin-lactone-glucuronide + Water → 2-hydroxy-atorvastatin-lactone / ortho-hydroxy-atorvastatin lactone + D-glucuronate | cytosol | - | 1001989.3.1487_56.peg | -
2-hydroxy-S-ibuprofen beta-glucuronidase | 2-hydroxy S-ibuprofen-glucuronide + Water → 2-hydroxy-S-ibuprofen + D-glucuronate + proton | cytosol | - | 1001989.3.1487_56.peg | -
2-Hydroxy Carbamazepine Glucuronide beta-glucuronidase | 2-Hydroxy Carbamazepine Glucuronide + Water → 2-Hydroxycarbamazepine + D-glucuronate | cytosol | - | 1001989.3.1487_56.peg | -
2-Hydroxymetronidazole Glucuronide beta-glucuronidase | 2-Hydroxymetronidazole Glucuronide + Water → 2-Hydroxymetronidazole + D-glucuronate | cytosol | - | 1001989.3.1487_56.peg | -
3-hydroxy S-ibuprofen beta-glucuronidase | 3-hydroxy S-ibuprofen-glucuronide + Water → 3-hydroxy S-ibuprofen + D-glucuronate + proton | cytosol | - | 1001989.3.1487_56.peg | -
3-Hydroxy Carbamazepine Glucuronide beta-glucuronidase | 3-Hydroxy Carbamazepine Glucuronide + Water → 3-Hydroxycarbamazepine + D-glucuronate | cytosol | - | 1001989.3.1487_56.peg | -
3-Hydroxydesloratadine Glucuronide beta-glucuronidase | 3-Hydroxydesloratadine Glucuronide + Water → 3-Hydroxydesloratadine + D-glucuronate | cytosol | - | 1001989.3.1487_56.peg | -
3-Hydroxy N-Desethylamiodarone Glucuronide (3-Hydroxy_MDEA_Glc) (M15) beta-glucuronidase | 3-Hydroxy N-Desethylamiodarone Glucuronide (3-Hydroxy_MDEA_Glc) (M15) + Water → 3-Hydroxy N-Desethylamiodarone (3-Hydroxy_MDEA) (M8) + D-glucuronate | cytosol | - | 1001989.3.1487_56.peg | -
3-Hydroxymorphinan O-Glucuronide beta-glucuronidase | 3-Hydroxymorphinan O-Glucuronide + Water → 3-Hydroxymorphinan + D-glucuronate | cytosol | - | 1001989.3.1487_56.peg | -
4-Dehydroxytempol 1-O-Glucuronide beta-glucuronidase | 4-Dehydroxytempol 1-O-Glucuronide + Water → 4-Dehydroxytempol + D-glucuronate + proton | cytosol | - | 1001989.3.1487_56.peg | -
4-OH-midazolam-glucuronide beta-glucuronidase | 4-OH-midazolam-glucuronide + Water → 4-OH-midazolam + D-glucuronate | cytosol | - | 1001989.3.1487_56.peg | -
4-Hydroxydiclofenac Glucuronide beta-glucuronidase | 4-Hydroxydiclofenac Glucuronide + Water → 4-Hydroxydiclofenac + D-glucuronate + proton | cytosol | - | 1001989.3.1487_56.peg | -
4-Hydroxybenzyl Ketoprofen Glucuronide beta-glucuronidase | 4-Hydroxybenzyl Ketoprofen Glucuronide + Water → 4-Hydroxybenzyl Ketoprofen + D-glucuronate + proton | cytosol | - | 1001989.3.1487_56.peg | -
4-Hydroxy Levamisole Glucuronide beta-glucuronidase | 4-Hydroxy Levamisole Glucuronide + Water → 4-Hydroxy Levamisole (M1) + D-glucuronate | cytosol | - | 1001989.3.1487_56.peg | -
4-Hydroxymethamphetamine Glucuronide beta-glucuronidase | 4-Hydroxymethamphetamine Glucuronide + Water → 4-Hydroxymethamphetamine + D-glucuronate + proton | cytosol | - | 1001989.3.1487_56.peg | -
4-Hydroxypropranolol Glucuronide beta-glucuronidase | 4-Hydroxypropranolol Glucuronide + Water → 4-Hydroxypropanolol + D-glucuronate | cytosol | - | 1001989.3.1487_56.peg | -
4-Hydroxy Triazolam Glucuronide beta-glucuronidase | 4-Hydroxy Triazolam Glucuronide + Water → 4-Hydroxytriazolam + D-glucuronate | cytosol | - | 1001989.3.1487_56.peg | -
4-Hydroxyvoriconazole Glucuronide beta-glucuronidase | 4-Hydroxyvoriconazole Glucuronide + Water → 4-Hydroxyvoriconazole + D-glucuronate + proton | cytosol | - | 1001989.3.1487_56.peg | -
Dihydrouracil Dehydrogenase (NADP) (5,6-dihydro-fluorouracil) | 5,6-Dihydro-5-fluorouracil + Nicotinamide adenine dinucleotide phosphate ⇌ 5-Fluorouracil + proton + Nicotinamide adenine dinucleotide phosphate - reduced | cytosol | - | 1001989.3.2019_36.peg | -
5-hydroxy-fluvastatin-glucuronide beta-glucuronidase | 5-hydroxy-fluvastatin-glucuronide + Water → 5-hydroxy-fluvastatin + D-glucuronate | cytosol | - | 1001989.3.1487_56.peg | -
5-Hydroxy-Sulfapyridine-O-Glucuronide beta-glucuronidase | 5-Hydroxy-Sulfapyridine-O-Glucuronide + Water → 5-Hydroxy-Sulfapyridine + D-glucuronate + proton | cytosol | - | 1001989.3.1487_56.peg | -
6-beta-OH-gliclazide-glucuronide beta-glucuronidase | 6-beta-OH-gliclazide-glucuronide + Water → 6-beta-OH-gliclazide + D-glucuronate | cytosol | - | 1001989.3.1487_56.peg | -
6-hydroxy-fluvastatin-glucuronide beta-glucuronidase | 6-hydroxy-fluvastatin-glucuronide + Water → 6-hydroxy-fluvastatin + D-glucuronate | cytosol | - | 1001989.3.1487_56.peg | -
7-beta-OH-gliclazide beta-glucuronidase | 7-beta-OH-gliclazide-glucuronide + Water → 7-beta-OH-gliclazide + D-glucuronate | cytosol | - | 1001989.3.1487_56.peg | -
7-hydroxy-Efavirenz Glucuronide beta-glucuronidase | 7-hydroxy-Efavirenz Glucuronide + Water → 7-hydroxy-Efavirenz + D-glucuronate + proton | cytosol | - | 1001989.3.1487_56.peg | -
8 14-Dihydroxyefavirenz Glucuronide beta-glucuronidase | 8,14-Dihydroxyefavirenz Glucuronide + Water → 8,14-Dihydroxyefavirenz + D-glucuronate + proton | cytosol | - | 1001989.3.1487_56.peg | -
8-hydroxy-Efavirenz Glucuronide beta-glucuronidase | 8-hydroxy-Efavirenz Glucuronide + Water → 8-hydroxy-Efavirenz + D-glucuronate + proton | cytosol | - | 1001989.3.1487_56.peg | -
5-aminosalicylic acid acetylation | 5-Aminosalicylic Acid (Mesalamine) + Acetyl-CoA → N-Acetyl-5-Aminosalicylic Acid + Coenzyme A | cytosol | - | 1001989.3.1350_48.peg | -
Acetaminophen glucuronide beta-glucuronidase | Acetaminophen glucuronide + Water → acetaminophen/ paracetamol + D-glucuronate | cytosol | - | 1001989.3.1487_56.peg | -
Acetaminophen Glucuronide beta-glucuronidase | Acetaminophen Glucuronide + Water → acetaminophen/ paracetamol + D-glucuronate | cytosol | - | 1001989.3.1487_56.peg | -
Acetyl 4-Aminobenzoylglycine Glucuronide beta-glucuronidase | Acetyl 4-Aminobenzoylglycine Glucuronide + Water → Acetyl 4-Aminobenzoylglycine + D-glucuronate | cytosol | - | 1001989.3.1487_56.peg | -
Glycerone Phosphate Phosphohydrolase (Fostamatinib), periplasmatic | O2 [periplasm] + R788 (Fostamatinib) [periplasm] → Carbon dioxide [periplasm] + proton [cytosol] + hydrogenphosphate [cytosol] + R406 [periplasm] | several | - | - | -
4-Hydroxyalprazolam Glucuronide beta-glucuronidase | 4-Hydroxyalprazolam Glucuronide + Water → 4-Hydroxyalprazolam + D-glucuronate | cytosol | - | 1001989.3.1487_56.peg | -
Alpha-Hydroxyalprazolam Glucuronide beta-glucuronidase | Alpha-Hydroxyalprazolam Glucuronide + Water → Alpha-Hydroxyalprazolam + D-glucuronate | cytosol | - | 1001989.3.1487_56.peg | -
Desmethylalfentanil Glucuronide (AM14 Glucuronide) beta-glucuronidase | Desmethylalfentanil Glucuronide (AM14 Glucuronide) + Water → Desmethylalfentanil (AM14) + D-glucuronate + proton | cytosol | - | 1001989.3.1487_56.peg | -
AM1c-glucuronide (cyclosporine) beta-glucuronidase | AM1c-glucuronide (cyclosporine) + Water → AM1c (cyclosporine) + D-glucuronate | cytosol | - | 1001989.3.1487_56.peg | -
N-(4-Hydroxyphenyl)Propanamide Glucuronide (AM5 Glucuronide) beta-glucuronidase | N-(4-Hydroxyphenyl)Propanamide Glucuronide (AM5 Glucuronide) + Water → N-(4-Hydroxyphenyl)Propanamide (AM5) + D-glucuronate + proton | cytosol | - | 1001989.3.1487_56.peg | -
Desmethylnoralfentanil Glucuronide (AM6 Glucuronide) beta-glucuronidase | Desmethylnoralfentanil Glucuronide (AM6 Glucuronide) + Water → Desmethylnoralfentanil (AM6) + D-glucuronate + proton | cytosol | - | 1001989.3.1487_56.peg | -
Carboxylamiodarone Glucuronide (M19) beta-glucuronidase | Carboxylamiodarone Glucuronide (M19) + Water → Carboxylamiodarone (M12) + D-glucuronate + proton | cytosol | - | 1001989.3.1487_56.peg | -
Amiodarone Glucuronide (M16) beta-glucuronidase | Amiodarone Glucuronide (M16) + Water → Amiodarone + D-glucuronate + proton | cytosol | - | 1001989.3.1487_56.peg | -
Amantadine M6 Glucuronide beta-glucuronidase | Amantadine M6 Glucuronide + Water → Oxidation Product Of M3 M6 + D-glucuronate | cytosol | - | 1001989.3.1487_56.peg | -
4-Aminobenzoylglycine Glucuronide beta-glucuronidase | 4-Aminobenzoylglycine Glucuronide + Water → 4-Aminobenzoylglycine + D-glucuronate | cytosol | - | 1001989.3.1487_56.peg | -
atorvastatin-acyl-glucuronide / G2 beta-glucuronidase | atorvastatin-acyl-glucuronide / G2 → atorvastatin-lactone + D-glucuronate | cytosol | - | 1001989.3.1487_56.peg | -
atorvastatin-ether-glucuronide -G1 beta-glucuronidase | atorvastatin-ether-glucuronide -G1 + 2 Water → atorvastatin-acid + 2 D-glucuronate | cytosol | - | 1001989.3.1487_56.peg | -
atorvastatin-lactone-ether-glucuronide / G3 beta-glucuronidase | atorvastatin-lactone-ether-glucuronide / G3 + Water → atorvastatin-lactone + D-glucuronate | cytosol | - | 1001989.3.1487_56.peg | -
Bis-(P-Hydroxy-Phenyl)-Pyridyl-2-Methane Glucuronide beta-glucuronidase | Bis-(P-Hydroxy-Phenyl)-Pyridyl-2-Methane Glucuronide + Water → (Bis-(P-Hydroxyphenyl)-Pyridyl-2-Methane + D-glucuronate + proton | cytosol | - | 1001989.3.1487_56.peg | -
BILR M10 beta-glucuronidase | BILR M10 + Water → BILR 355 + D-glucuronate + proton | cytosol | - | 1001989.3.1487_56.peg | -
BILR M12 beta-glucuronidase | BILR M12 + Water → BILR M7 + D-glucuronate + proton | cytosol | - | 1001989.3.1487_56.peg | -
BILR M15 beta-glucuronidase | BILR M15 + Water → BILR M14 + D-glucuronate + proton | cytosol | - | 1001989.3.1487_56.peg | -
BILR M16 beta-glucuronidase | BILR M16 + Water → BILR 355 + D-glucuronate + proton | cytosol | - | 1001989.3.1487_56.peg | -
Bosentan Glucuronide beta-glucuronidase | Bosentan Glucuronide + Water → Bosentan + D-glucuronate + proton | cytosol | - | 1001989.3.1487_56.peg | -
Benzoic Acid Glucuronide beta-glucuronidase | Benzoic Acid Glucuronide + Water → benzoate + D-glucuronate + proton | cytosol | - | 1001989.3.1487_56.peg | -
Chloramphenicol Microbiota nitroreduction, periplasmatic | Chloramphenicol [periplasm] + proton [cytosol] + Nicotinamide adenine dinucleotide phosphate - reduced [cytosol] ⇌ Water [cytosol] + Nicotinamide adenine dinucleotide phosphate [cytosol] + Nitrosochloramphenicol [periplasm] | several | - | - | -
S-carboxy ibuprofen beta-glucuronidase | S-carboxy ibuprofen glucuronide + Water → S-carboxy ibuprofen + D-glucuronate + proton | cytosol | - | 1001989.3.1487_56.peg | -
Carbamazepine Glucuronide beta-glucuronidase | Carbamazepine Glucuronide + Water → Carbamazepine + D-glucuronate | cytosol | - | 1001989.3.1487_56.peg | -
Cytochrome Cbb3 oxidase (Ubiquinol), periplasmatic | 4 proton [cytosol] + 0.5 O2 [cytosol] + Ubiquinol-8 [cytosol] → Water [cytosol] + 4 proton [periplasm] + Ubiquinone-8 [cytosol] | several | - | - | -
CD6168 Glucuronide beta-glucuronidase | CD6168 Glucuronide + Water → CD6168 + D-glucuronate + 2 proton | cytosol | - | 1001989.3.1487_56.peg | -
Chloramphenicol 3-Glucuronide beta-glucuronidase | Chloramphenicol 3-Glucuronide + Water → Chloramphenicol + D-glucuronate | cytosol | - | 1001989.3.1487_56.peg | -
Carboxycelecoxib Glucuronide beta-glucuronidase | Carboxycelecoxib Glucuronide + Water → Carboxycelecoxib + D-glucuronate + proton | cytosol | - | 1001989.3.1487_56.peg | -
Celecoxib Glucuronide beta-glucuronidase | Celecoxib Glucuronide + Water → Celecoxib + D-glucuronate | cytosol | - | 1001989.3.1487_56.peg | -
Clopidogrel Acyl-Beta-D-Glucuronide beta-glucuronidase | Clopidogrel Acyl-Beta-D-Glucuronide + Water → Clopidogrel Carboxylic Acid + D-glucuronate | cytosol | - | 1001989.3.1487_56.peg | -
cerivastatin-M1-glucuronide beta-glucuronidase | cerivastatin-M1-glucuronide + Water → cerivastatin-M1 + D-glucuronate | cytosol | - | 1001989.3.1487_56.peg | -
cerivastatin-M23-glucuronide beta-glucuronidase | cerivastatin-M23-glucuronide + Water → cerivastatin-M23 + D-glucuronate | cytosol | - | 1001989.3.1487_56.peg | -
Clonazepam Microbiota nitroreduction, periplasmatic | Clonazepam [periplasm] + 3 proton [cytosol] + 3 Nicotinamide adenine dinucleotide phosphate - reduced [cytosol] ⇌ 7-Aminoclonazepam [periplasm] + 2 Water [cytosol] + 3 Nicotinamide adenine dinucleotide phosphate [cytosol] | several | - | - | -
Deaminated Amiodarone Glucuronide (M14) beta-glucuronidase | Deaminated Amiodarone Glucuronide (M14) + Water → Deaminated Amiodarone (M5) + D-glucuronate | cytosol | - | 1001989.3.1487_56.peg | -
Diclofenac Acyl Glucuronide beta-glucuronidase | Diclofenac Acyl Glucuronide + Water → Diclofenac + D-glucuronate + proton | cytosol | - | 1001989.3.1487_56.peg | -
Di-N-Desethylamiodarone Glucuronide Conjugate (DDEA_Glc) beta-glucuronidase | Di-N-Desethylamiodarone Glucuronide Conjugate (DDEA_Glc) + Water → Di-N-Desethylamiodarone (DDEA) + D-glucuronate | cytosol | - | 1001989.3.1487_56.peg | -
Desmethylastemozole Glucuronide beta-glucuronidase | Desmethylastemozole Glucuronide + Water → Desmethylastemizole + D-glucuronate | cytosol | - | 1001989.3.1487_56.peg | -
Digoxin 16-Glucuronide beta-glucuronidase | Digoxin 16-Glucuronide + Water → Digoxin + D-glucuronate + proton | cytosol | - | 1001989.3.1487_56.peg | -
Deleobuvir Glucuronide beta-glucuronidase | Deleobuvir Glucuronide + Water → Deleobuvir + D-glucuronate + 2 proton | cytosol | - | 1001989.3.1487_56.peg | -
Donepezil Metabolite M11 beta-glucuronidase | Donepezil Metabolite M11 + Water → 6-O-Desmethyldonepezil + D-glucuronate | cytosol | - | 1001989.3.1487_56.peg | -
Donepezil Metabolite M12 beta-glucuronidase | Donepezil Metabolite M12 + Water → 5-O-Desmethyl Donepezil + D-glucuronate | cytosol | - | 1001989.3.1487_56.peg | -
Donepezil Metabolite M13 beta-glucuronidase | Donepezil Metabolite M13 + Water → Donepezil Metabolite M9 + D-glucuronate | cytosol | - | 1001989.3.1487_56.peg | -
Donepezil Metabolite M14 beta-glucuronidase | Donepezil Metabolite M14 + Water → Donepezil Metabolite M9 + D-glucuronate | cytosol | - | 1001989.3.1487_56.peg | -
Etravarine Dihydroxylated Glucuronide beta-glucuronidase | Etravarine Dihydroxylated Glucuronide + Water → Etravarine Dihydroxylated (M4, M5, M6) + D-glucuronate + proton | cytosol | - | 1001989.3.1487_56.peg | -
Dihydroxyvoriconazole Glucuronide beta-glucuronidase | Dihydroxyvoriconazole Glucuronide + Water → Dihydroxyvoriconazole + D-glucuronate + proton | cytosol | - | 1001989.3.1487_56.peg | -
Dextrorphan O-Glucuronide beta-glucuronidase | Dextrorphan O-Glucuronide + Water → Dextrorphan + D-glucuronate + proton | cytosol | - | 1001989.3.1487_56.peg | -
Efavirenz Glucuronide beta-glucuronidase | Efavirenz Glucuronide + Water → Efavirenz + D-glucuronate + proton | cytosol | - | 1001989.3.1487_56.peg | -
Eltrombopag Glucuronide (M2) beta-glucuronidase | Eltrombopag Glucuronide (M2) + Water → Eltrombopag + D-glucuronate + proton | cytosol | - | 1001989.3.1487_56.peg | -
Eltrombopag M4 (Glucuronide Conjugate) beta-glucuronidase | Eltrombopag M4 (Glucuronide Conjugate) + Water → D-glucuronate + proton + Sb_Y (Intermediate Of M4) | cytosol | - | 1001989.3.1487_56.peg | -
Estradiol-17-glucuronide beta-glucuronidase | 17beta-estradiol 3-glucosiduronic acid + Water → Estradiol c + D-glucuronate + proton | cytosol | - | 1001989.3.1487_56.peg | -
Estriol-16-glucuronide beta-glucuronidase | 16-Glucuronide-estriol + Water → Estriol c + D-glucuronate + proton | cytosol | - | 1001989.3.1487_56.peg | -
Estrone-3-glucuronide beta-glucuronidase | estrone 3-glucosiduronic acid + Water → Estrone cytosol + D-glucuronate + proton | cytosol | - | 1001989.3.1487_56.peg | -
Ezetimibe Glucuronide beta-glucuronidase | Ezetimibe Glucuronide + Water → Ezetimibe + D-glucuronate | cytosol | - | 1001989.3.1487_56.peg | -
Cytosine Deaminase (5-Fluorocytosine) | 5-Fluorocytosine + Water + proton → 5-Fluorouracil + Ammonium | cytosol | - | 1001989.3.284.peg | -
Cytosine Deaminase (5-Fluorocytosine), periplasmatic | 5-Fluorocytosine + Water + proton → 5-Fluorouracil + Ammonium | periplasm | - | - | -
fluvstatin-glucuronide beta-glucuronidase | fluvstatin-glucuronide + Water → fluvastatin + D-glucuronate | cytosol | - | 1001989.3.1487_56.peg | -
des-isopropyl-dihydro-fluvastatin-tetranor-glucuronide beta-glucuronidase | des-isopropyl-dihydro-fluvastatin-tetranor-glucuronide + Water → des-isopropyl-dihydro-fluvastatin-tetranor + D-glucuronate | cytosol | - | 1001989.3.1487_56.peg | -
Galantamine Glucuronide beta-glucuronidase | Galantamine Glucuronide + Water → D-glucuronate + Galantamine | cytosol | - | 1001989.3.1487_56.peg | -
Gemfibrozil 1-O-Beta-Glucuronide beta-glucuronidase | Gemfibrozil 1-O-Beta-Glucuronide + Water → D-glucuronate + Gemfibrozil + proton | cytosol | - | 1001989.3.1487_56.peg | -
M3 Glucuronide beta-glucuronidase | M3 Glucuronide + Water → D-glucuronate + Gemfibrozil M3 (Benzoic Acid Metabolite) + proton | cytosol | - | 1001989.3.1487_56.peg | -
M2 Glucuronide beta-glucuronidase | M2 Glucuronide + Water → D-glucuronate + Gemfibrozil M2 (Benzyl Alcohol Metabolite) + proton | cytosol | - | 1001989.3.1487_56.peg | -
M1 Glucuronide beta-glucuronidase | M1 Glucuronide + Water → D-glucuronate + Gemfibrozil M1 (4-Ring Hydroxylated Metabolite) + proton | cytosol | - | 1001989.3.1487_56.peg | -
glucuronide-thiomethyl-acetaminophen conjugate beta-glucuronidase | glucuronide-thiomethyl-acetaminophen conjugate + Water → D-glucuronate + thiomethyl-conjugate-acetaminophen | cytosol | - | 1001989.3.1487_56.peg | -
H+/K+ Gastric/Non-Gastric P-ATPase And ABC ATPase, periplasmatic | ATP [cytosol] + Water [cytosol] + potassium [periplasm] → ADP [cytosol] + proton [periplasm] + potassium [cytosol] + hydrogenphosphate [cytosol] | several | 3.6.3.10, 3.6.3.12 | - | -
Hesperetin 3 7-Diglucuronide beta-glucuronidase | Water + Hesperetin 3,7-Diglucuronide → D-glucuronate + Hesperetin 7-O-Glucuronide (Aglycone Of Hesperidin) | cytosol | - | 1001989.3.1487_56.peg | -
Hesperetin 7-O-Glucuronide (Aglycone Of Hesperidin) beta-glucuronidase | Water + Hesperetin 7-O-Glucuronide (Aglycone Of Hesperidin) → D-glucuronate + Hesperetin | cytosol | - | 1001989.3.1487_56.peg | -
Hesperetin 3 7-Diglucuronide beta-glucuronidase | Water + Hesperetin 3,7-Diglucuronide → D-glucuronate + Hesperetin 3-O-Glucuronide (Aglycone Of Hesperidin) | cytosol | - | 1001989.3.1487_56.peg | -
Hesperetin 3-O-Glucuronide (Aglycone Of Hesperidin) beta-glucuronidase | Water + Hesperetin 3-O-Glucuronide (Aglycone Of Hesperidin) → D-glucuronate + Hesperetin | cytosol | - | 1001989.3.1487_56.peg | -
Hesperetin 3-O-Glucuronide 7-Sulfate beta-glucuronidase | Water + Hesperetin 3-O-Glucuronide 7-Sulfate → D-glucuronate + proton + Hesperetin 7-O-Sulfate | cytosol | - | 1001989.3.1487_56.peg | -
Hesperetin 7-O-Glucuronide 3-Sulfate beta-glucuronidase | Water + Hesperetin 7-O-Glucuronide 3-Sulfate → D-glucuronate + proton + Hesperetin 3-O-Sulfate | cytosol | - | 1001989.3.1487_56.peg | -
ibuprofen acyl glucuronide beta-glucuronidase | Water + ibuprofen acyl glucuronide → D-glucuronate + proton + ibuprofen-S | cytosol | - | 1001989.3.1487_56.peg | -
Indomethacin Glucuronide beta-glucuronidase | Water + Indomethacin Glucuronide → D-glucuronate + proton + Indomethacin | cytosol | - | 1001989.3.1487_56.peg | -
Indanyl Glucuronide M1 beta-glucuronidase | Water + Indanyl Glucuronide M1 → D-glucuronate + proton + Indinavir | cytosol | - | 1001989.3.1487_56.peg | -
5-aminosalicylic acid acetylation | Acetyl-CoA + Isoniazid ⇌ N-Acetylisoniazid + Coenzyme A | cytosol | - | 1001989.3.1350_48.peg | -
Isosorbide 5-Mononitrate 2-Beta-D-Glucuronide beta-glucuronidase | Water + Isosorbide 5-Mononitrate 2-Beta-D-Glucuronide → D-glucuronate + Isosorbide 5-Mononitrate | cytosol | - | 1001989.3.1487_56.peg | -
Ketoprofen Glucuronide beta-glucuronidase | Water + Ketoprofen Glucuronide → D-glucuronate + proton + Ketoprofen (2-(3-Benzoylphenyl)Propionic Acid) | cytosol | - | 1001989.3.1487_56.peg | -
Losartan-N1-glucuronide beta-glucuronidase | Water + Losartan-N1-glucuronide → D-glucuronate + proton + Losartan | cytosol | - | 1001989.3.1487_56.peg | -
Losartan-M4 (glucuronide derivative) beta-glucuronidase | Water + Losartan-M4 (glucuronide derivative) → D-glucuronate + proton + Losartan-E3174/ losartan-M6 | cytosol | - | 1001989.3.1487_56.peg | -
Losartan-N2-glucuronide / Losartan-M7 beta-glucuronidase | Water + Losartan-N2-glucuronide / Losartan-M7 → D-glucuronate + proton + Losartan | cytosol | - | 1001989.3.1487_56.peg | -
Midazolam-glucuronide beta-glucuronidase | Water + Midazolam-Glucuronide → D-glucuronate + proton + Midazolam | cytosol | - | 1001989.3.1487_56.peg | -
Midazolam Glucuronide beta-glucuronidase | Water + Midazolam Glucuronide → D-glucuronate + Midazolam | cytosol | - | 1001989.3.1487_56.peg | -
Misonidazole Glucuronide beta-glucuronidase | Water + Misonidazole Glucuronide → D-glucuronate + Misonidazole | cytosol | - | 1001989.3.1487_56.peg | -
Morphine 3-Glucuronide beta-glucuronidase | Water + Morphine 3-Glucuronide → D-glucuronate + proton + Morphine | cytosol | - | 1001989.3.1487_56.peg | -
Morphine 6-Glucuronide beta-glucuronidase | Water + Morphine 6-Glucuronide → D-glucuronate + proton + Morphine | cytosol | - | 1001989.3.1487_56.peg | -
Metronidazole Beta-D-Glucuronide beta-glucuronidase | Water + Metronidazole Beta-D-Glucuronide → D-glucuronate + Metronidazole | cytosol | - | 1001989.3.1487_56.peg | -
Nisoldipine (M5) Glucuronide beta-glucuronidase | Water + Nisoldipine (M5) Glucuronide → D-glucuronate + proton + Nisoldipine (M5) | cytosol | - | 1001989.3.1487_56.peg | -
Norverapamil Glucuronide beta-glucuronidase | Water + proton + Norverapamil Glucuronide → D-glucuronate + Norverapamil | cytosol | - | 1001989.3.1487_56.peg | -
beta-glucuronidase reaction product export Norverapamil, periplasmatic | Norverapamil [cytosol] → Norverapamil [periplasm] | several | - | - | -
Nitrazepam Microbiota nitroreduction, periplasmatic | 3 proton [periplasm] + 3 Nicotinamide adenine dinucleotide phosphate - reduced [cytosol] + Nitrazepam, Benzalin, Neozepam [periplasm] ⇌ 7-Amino Nitrozepam [periplasm] + 2 Water [periplasm] + 3 Nicotinamide adenine dinucleotide phosphate [cytosol] | several | - | - | -
N-Hydroxylated Phenacetin Glucuronide beta-glucuronidase | N-Hydroxylated Phenacetin Glucuronide + Water → N-Hydroxylated Phenacetin + D-glucuronate | cytosol | - | 1001989.3.1487_56.peg | -
O-Desmethylepigalantamine Glucuronide beta-glucuronidase | Water + O-Desmethylepigalantamine Glucuronide → D-glucuronate + O-Desmethylepigalantamine | cytosol | - | 1001989.3.1487_56.peg | -
O-Desmethylgalantamine Glucuronide beta-glucuronidase | Water + O-Desmethylgalantamine Glucuronide → D-glucuronate + O-Desmethylgalantamine | cytosol | - | 1001989.3.1487_56.peg | -
Etravarine Monohydroxylated Glucuronide (M7) beta-glucuronidase | Water + Etravarine Monohydroxylated Glucuronide (M7) → D-glucuronate + proton + Etravarine Monohydroxylated (M1, M2, M3) | cytosol | - | 1001989.3.1487_56.peg | -
Phenobarbital O-Glucuronide beta-glucuronidase | Water + Phenobarbital O-Glucuronide → D-glucuronate + P-Hydroxyphenobarbital | cytosol | - | 1001989.3.1487_56.peg | -
3-(3-Hydroxyphenyl)Propionate Glucuronide beta-glucuronidase | Water + 3-(3-Hydroxyphenyl)Propionate Glucuronide → D-glucuronate + p-hydroxyphenylpropionic acid | cytosol | - | 1001989.3.1487_56.peg | -
Phenacetin Glucuronide beta-glucuronidase | Water + Phenacetin Glucuronide → N-Hydroxylated Phenacetin + D-glucuronate | cytosol | - | 1001989.3.1487_56.peg | -
Probenecid Acyl Beta-D-Glucuronide beta-glucuronidase | Water + Probenecid Acyl Beta-D-Glucuronide → D-glucuronate + proton + Probenecid | cytosol | - | 1001989.3.1487_56.peg | -
Prontosil Glucuronide beta-glucuronidase | Water + Prontosil Glucuronide → D-glucuronate + Prontosil | cytosol | - | 1001989.3.1487_56.peg | -
Propranolol Glucuronide beta-glucuronidase | Water + Propranolol Glucuronide → D-glucuronate + Propranolol | cytosol | - | 1001989.3.1487_56.peg | -
Paroxetine Mii Glucuronide beta-glucuronidase | Water + Paroxetine Mii Glucuronide → D-glucuronate + proton + Paroxetine Mii | cytosol | - | 1001989.3.1487_56.peg | -
Paroxetine Mi Glucuronide beta-glucuronidase | Water + Paroxetine Mi Glucuronide → D-glucuronate + proton + Paroxetine Mi | cytosol | - | 1001989.3.1487_56.peg | -
pitavastatin-glucuronide beta-glucuronidase | 2 Water + pitavastatin-glucuronide → 2 D-glucuronate + 2 proton + pitavastatin | cytosol | - | 1001989.3.1487_56.peg | -
pravastatin glucuronide beta-glucuronidase | Water + pravastatin glucuronide → D-glucuronate + pravastatin | cytosol | - | 1001989.3.1487_56.peg | -
Lactam N-Glucuronide Of R406 beta-glucuronidase | Water + Lactam N-Glucuronide Of R406 → D-glucuronate + proton + R406 | cytosol | - | 1001989.3.1487_56.peg | -
Glucuronide R529 beta-glucuronidase | Water + Glucuronide R529 → D-glucuronate + proton + R529 | cytosol | - | 1001989.3.1487_56.peg | -
Regorafenib-glucuronide beta-glucuronidase | Water + regorafenib-N-ß-glucuronide → D-glucuronate + proton + Regorafenib | cytosol | - | 1001989.3.1487_56.peg | -
Repaglinide Acyl-Beta-D-Glucuronide beta-glucuronidase | Water + Repaglinide Acyl-Beta-D-Glucuronide → D-glucuronate + proton + Repaglinide | cytosol | - | 1001989.3.1487_56.peg | -
SKF 104557 Carbamyl Glucuronide beta-glucuronidase | Water + SKF 104557 Carbamyl Glucuronide → Carbon dioxide + D-glucuronate + proton + SKF 104557 (N-Despropyl Ropinirole) | cytosol | - | 1001989.3.1487_56.peg | -
SKF 96990 Glucuronide beta-glucuronidase | Water + SKF 96990 Glucuronide → D-glucuronate + SKF 96990 | cytosol | - | 1001989.3.1487_56.peg | -
SKF 89124 Glucuronide beta-glucuronidase | Water + SKF 89124 Glucuronide → D-glucuronate + Hydroxy Ropinirole | cytosol | - | 1001989.3.1487_56.peg | -
rosuvastatin-glucuronide beta-glucuronidase | 2 Water + rosuvastatin-glucuronide → 2 D-glucuronate + 2 proton + rosuvastatin | cytosol | - | 1001989.3.1487_56.peg | -
R-6-Hydroxywarfarin Glucuronate beta-glucuronidase | R-6-Hydroxywarfarin Glucuronate + Water → R-6-Hydroxywarfarin + D-glucuronate + 2 proton | cytosol | - | 1001989.3.1487_56.peg | -
R-7-Hydroxy Warfarin Glucuronate beta-glucuronidase | R-7-Hydroxy Warfarin Glucuronate + Water → R-7-Hydroxywarfarin + D-glucuronate + 2 proton | cytosol | - | 1001989.3.1487_56.peg | -
R-8-Hydroxywarfarin Glucuronate beta-glucuronidase | R-8-Hydroxywarfarin Glucuronate + Water → R-8-Hydroxywarfarin + D-glucuronate + 2 proton | cytosol | - | 1001989.3.1487_56.peg | -
SCH 488128 beta-glucuronidase | Water + SCH 488128 → Ezetimibe + D-glucuronate | cytosol | - | 1001989.3.1487_56.peg | -
SCH 57871 Glucuronide beta-glucuronidase | Water + SCH 57871 Glucuronide → D-glucuronate + SCH 57871 | cytosol | - | 1001989.3.1487_56.peg | -
Selenate reductase (2-demethylmenaquinone), periplasmatic | 2-Demethylmenaquinol 8 [cytosol] + selenate [periplasm] → 2-Demethylmenaquinone 8 [cytosol] + Water [periplasm] + selenite [periplasm] | several | - | - | -
Selenate reductase (Menaquinol), periplasmatic | Menaquinol 8 [cytosol] + selenate [periplasm] → Water [periplasm] + Menaquinone 8 [cytosol] + selenite [periplasm] | several | - | - | -
Nw 1689 Acyl Glucuronide beta-glucuronidase | Water + Nw 1689 Acyl Glucuronide → D-glucuronate + proton + Nw 1689 (N-Dealkylated Safinamide) | cytosol | - | 1001989.3.1487_56.peg | -
Sulfathiazole Glucuronide beta-glucuronidase | Water + Sulfathiazole Glucuronide → D-glucuronate + Sulfathiazole | cytosol | - | 1001989.3.1487_56.peg | -
simvastatin-acyl-glucuronide beta-glucuronidase | Water + simvastatin-acyl-glucuronide → D-glucuronate + proton + simvastatin dihydroxy acid form | cytosol | - | 1001989.3.1487_56.peg | -
2-Sulfamoylacetylphenol Glucuronide beta-glucuronidase | Water + 2-Sulfamoylacetylphenol Glucuronide → D-glucuronate + proton + 2-Sulfamoylacetylphenol | cytosol | - | 1001989.3.1487_56.peg | -
SN38 glucuronide beta-glucuronidase | Water + SN38 glucuronide → D-glucuronate + proton + SN-38 | cytosol | - | 1001989.3.1487_56.peg | -
Sulfinpyrazone Glucuronide beta-glucuronidase | Water + Sulfinpyrazone Glucuronide → D-glucuronate + Sulfinpyrazone | cytosol | - | 1001989.3.1487_56.peg | -
Sulfinpyrazone Sulfone Glucuronide beta-glucuronidase | Water + Sulfinpyrazone Sulfone Glucuronide → D-glucuronate + Sulfinpyrazone Sulfone | cytosol | - | 1001989.3.1487_56.peg | -
Sitagliptin M3 (Ether Glucuronide Conjugate Of A Hydroxylated Derivative) beta-glucuronidase | Water + Sitagliptin M3 (Ether Glucuronide Conjugate Of A Hydroxylated Derivative) → D-glucuronate + Sitagliptin | cytosol | - | 1001989.3.1487_56.peg | -
Sitagliptin M4 (N-Carbomyl Glucuronide Conjugate) beta-glucuronidase | Water + proton + Sitagliptin M4 (N-Carbomyl Glucuronide Conjugate) → Carbon dioxide + D-glucuronate + Sitagliptin | cytosol | - | 1001989.3.1487_56.peg | -
S-4-Hydroxywarfarin Glucuronate beta-glucuronidase | S-4-Hydroxywarfarin Glucuronate + Water → S-4-Hydroxywarfarin + D-glucuronate + 2 proton | cytosol | - | 1001989.3.1487_56.peg | -
S-6-Hydroxywarfarin Glucuronate beta-glucuronidase | S-6-Hydroxywarfarin Glucuronate + Water → S-6-Hydroxywarfarin + D-glucuronate + 2 proton | cytosol | - | 1001989.3.1487_56.peg | -
N-(2-Methyl-3-Chlorophenyl)-Anthranilic Acid beta-glucuronidase | Water + N-(2-Methyl-3-Chlorophenyl)-Anthranilic Acid → D-glucuronate + proton + Tolfenamic Acid | cytosol | - | 1001989.3.1487_56.peg | -
Troglitazone Glucuronide beta-glucuronidase | Water + Troglitazone Glucuronide → D-glucuronate + Troglitazone | cytosol | - | 1001989.3.1487_56.peg | -
NAD(P) transhydrogenase, periplasmatic | 2 proton [periplasm] + Nicotinamide adenine dinucleotide - reduced [cytosol] + Nicotinamide adenine dinucleotide phosphate [cytosol] → 2 proton [cytosol] + Nicotinamide adenine dinucleotide [cytosol] + Nicotinamide adenine dinucleotide phosphate - reduced [cytosol] | several | 1.6.1.1 | - | -
N-(2-Hydroxymethyl-3-Chlorophenyl)-Anthranilic Acid beta-glucuronidase | Water + N-(2-Hydroxymethyl-3-Chlorophenyl)-Anthranilic Acid → D-glucuronate + proton + Tolfenamic Acid 2 | cytosol | - | 1001989.3.1487_56.peg | -
N-(2-Hydroxymethyl-3-Chloro-4-Hydroxyphenyl)-Anthranilic Acid beta-glucuronidase | Water + N-(2-Hydroxymethyl-3-Chloro-4-Hydroxyphenyl)-Anthranilic Acid → D-glucuronate + proton + Tolfenamic Acid 2A | cytosol | - | 1001989.3.1487_56.peg | -
N-(2-Formyl-3-Chlorophenyl) Anthranilic Acid beta-glucuronidase | Water + N-(2-Formyl-3-Chlorophenyl) Anthranilic Acid → D-glucuronate + proton + Tolfenamic Acid 3 | cytosol | - | 1001989.3.1487_56.peg | -
Tolfenamic Acid M4A beta-glucuronidase | Water + Tolfenamic Acid M4A → D-glucuronate + proton + Tolfenamic Acid 1A | cytosol | - | 1001989.3.1487_56.peg | -
N-(2-Methyl-3- Chloro-4-Hydroxyphenyl)-Anthranilic Acid beta-glucuronidase | Water + N-(2-Methyl-3- Chloro-4-Hydroxyphenyl)-Anthranilic Acid → D-glucuronate + proton + Tolfenamic Acid 1A | cytosol | - | 1001989.3.1487_56.peg | -
Tolfenamic Acid M5A beta-glucuronidase | Water + Tolfenamic Acid M5A → D-glucuronate + Tolfenamic Acid 1B | cytosol | - | 1001989.3.1487_56.peg | -
Tolfenamic Acid M5B beta-glucuronidase | Water + Tolfenamic Acid M5B → D-glucuronate + N-(2-Methyl-3-Chloro-5-Hydroxyphenyl)-Anthranilic Acid | cytosol | - | 1001989.3.1487_56.peg | -
N-(2-Methyl-3-Chloro-5-Hydroxyphenyl)-Anthranilic Acid beta-glucuronidase | Water + N-(2-Methyl-3-Chloro-5-Hydroxyphenyl)-Anthranilic Acid → D-glucuronate + proton + Tolfenamic Acid 1B | cytosol | - | 1001989.3.1487_56.peg | -
N-(2-Carboxy-3-Chlorophenyl)-Anthranilic Acid beta-glucuronidase | Water + N-(2-Carboxy-3-Chlorophenyl)-Anthranilic Acid → D-glucuronate + proton + Tolfenamic Acid 4 | cytosol | - | 1001989.3.1487_56.peg | -
N-(2-Methyl-3-Chloro-4-Metoxyphenyl)-Anthranilic Acid beta-glucuronidase | Water + N-(2-Methyl-3-Chloro-4-Metoxyphenyl)-Anthranilic Acid → D-glucuronate + proton + Tolfenamic Acid 1X | cytosol | - | 1001989.3.1487_56.peg | -
Telmisartan Glucuronide beta-glucuronidase | Water + Telmisartan Glucuronide → D-glucuronate + proton + Telmisartan | cytosol | - | 1001989.3.1487_56.peg | -
Tolcapone N-Acetyl Amino Glucuronide beta-glucuronidase | Water + Tolcapone N-Acetyl Amino Glucuronide → D-glucuronate + Tolcapone N-Acetyl Amino Metabolite | cytosol | - | 1001989.3.1487_56.peg | -
Tolcapone Amine Glucuronide beta-glucuronidase | Water + Tolcapone Amine Glucuronide → D-glucuronate + Tolcapone Amine Derivative | cytosol | - | 1001989.3.1487_56.peg | -
Tolcapone 3-Beta-D-Glucuronide beta-glucuronidase | Water + Tolcapone 3-Beta-D-Glucuronide → D-glucuronate + Tolcapone | cytosol | - | 1001989.3.1487_56.peg | -
Tempol 1-O-Glucuronide And 4-O-Glucoside beta-glucuronidase | Water + Tempol 1-O-Glucuronide And 4-O-Glucoside → D-glucuronate + proton + Tempol 4-O-Glucoside | cytosol | - | 1001989.3.1487_56.peg | -
Tempol 4-O-Glucuronide beta-glucuronidase | Water + Tempol 4-O-Glucuronide → D-glucuronate + proton + Tempol Hydroxylamine | cytosol | - | 1001989.3.1487_56.peg | -
thiomethyl-sulphoxide-acetaminophen-glucuronide beta-glucuronidase | Water + thiomethyl-sulphoxide-acetaminophen-glucuronide → D-glucuronate + thiomethyl-sulphoxide-conjugate-acetaminophen | cytosol | - | 1001989.3.1487_56.peg | -
Eltrombopag M3 (Glucuronide Conjugate) beta-glucuronidase | 2 S-Adenosyl-L-homocysteine + Eltrombopag M3 (Glucuronide Conjugate) + 4 proton + 2 Nicotinamide adenine dinucleotide - reduced → 2 S-Adenosyl-L-methionine + D-glucuronate + 2 Nicotinamide adenine dinucleotide + Sb-611855 (Intermediate Of M3) | cytosol | - | 1001989.3.1487_56.peg | -
glucuronide-conjugate of 3-methoxy-acetaminophen beta-glucuronidase | S-Adenosyl-L-methionine + glucuronide-conjugate of 3-methoxy-acetaminophen + Water → 3-methoxy-acetaminophen + S-Adenosyl-L-homocysteine + D-glucuronate + proton | cytosol | - | 1001989.3.1487_56.peg | -